A KEGG organism pathway
Organism: Phyllobacterium zundukense (Prokaryotes > Bacteria > Alphaproteobacteria > Phyllobacterium) (part 1 of 3)
The steps and any description are KEGG's general ones. This genome's genes are matched to them by orthology.

Reaction sequence 1
(1) CO2 + D-Ribulose 1,5-bisphosphate <=> 3-Phospho-D-glycerate. D-Ribulose 1,5-bisphosphate + CO2 + H2O <=> 2 3-Phospho-D-glycerate (R00024, EC 4.1.1.39). Catalysed by ribulose-bisphosphate carboxylase large chain: BLM14_23975; ribulose-bisphosphate carboxylase small chain: BLM14_23970.
(2) 3-Phospho-D-glycerate <=> 3-Phospho-D-glyceroyl phosphate. ATP + 3-Phospho-D-glycerate <=> ADP + 3-Phospho-D-glyceroyl phosphate (R01512, EC 2.7.2.3). Catalysed by phosphoglycerate kinase: BLM14_00875.
(3) 3-Phospho-D-glyceroyl phosphate <=> D-Glyceraldehyde 3-phosphate. D-Glyceraldehyde 3-phosphate + Orthophosphate + NAD+ <=> 3-Phospho-D-glyceroyl phosphate + NADH + H+ (R01061, EC 1.2.1.12). Catalysed by glyceraldehyde 3-phosphate dehydrogenase (phosphorylating): BLM14_00870.
(4) D-Glyceraldehyde 3-phosphate <=> Glycerone phosphate (R01015, EC 5.3.1.1). Catalysed by triosephosphate isomerase (TIM): BLM14_08350.
(5) D-Glyceraldehyde 3-phosphate + Glycerone phosphate <=> D-Fructose 1,6-bisphosphate. D-Fructose 1,6-bisphosphate <=> Glycerone phosphate + D-Glyceraldehyde 3-phosphate (R01068, EC 4.1.2.13). Catalysed by fructose-bisphosphate aldolase, class I: BLM14_00890; fructose-bisphosphate aldolase, class II: BLM14_23980.
(6) D-Fructose 1,6-bisphosphate <=> D-Fructose 6-phosphate. D-Fructose 1,6-bisphosphate + H2O <=> D-Fructose 6-phosphate + Orthophosphate (R00762, EC 3.1.3.11). Catalysed by fructose-1,6-bisphosphatase I: BLM14_23995; fructose-1,6-bisphosphatase II / sedoheptulose-1,7-bisphosphatase: BLM14_10005.
(7) D-Fructose 6-phosphate + D-Glyceraldehyde 3-phosphate <=> D-Erythrose 4-phosphate + D-Xylulose 5-phosphate (R01067, EC 2.2.1.1). Catalysed by transketolase: BLM14_00865, BLM14_23985, BLM14_25235, BLM14_25240.
(8) D-Erythrose 4-phosphate + Glycerone phosphate <=> Sedoheptulose 1,7-bisphosphate. Sedoheptulose 1,7-bisphosphate <=> Glycerone phosphate + D-Erythrose 4-phosphate (R01829, EC 4.1.2.13). Catalysed by fructose-bisphosphate aldolase, class I: BLM14_00890; fructose-bisphosphate aldolase, class II: BLM14_23980.
(9) From the product of step 7: D-Erythrose 4-phosphate + D-Fructose 6-phosphate <=> Sedoheptulose 7-phosphate + D-Glyceraldehyde 3-phosphate. Sedoheptulose 7-phosphate + D-Glyceraldehyde 3-phosphate <=> D-Erythrose 4-phosphate + D-Fructose 6-phosphate (R08575, EC 2.2.1.2). Catalysed by transaldolase: BLM14_00240.
(10) From the product of step 8: Sedoheptulose 1,7-bisphosphate <=> Sedoheptulose 7-phosphate. Sedoheptulose 1,7-bisphosphate + H2O <=> Sedoheptulose 7-phosphate + Orthophosphate (R01845, EC 3.1.3.11, 3.1.3.37). Catalysed by fructose-1,6-bisphosphatase II / sedoheptulose-1,7-bisphosphatase: BLM14_10005.
(11) Sedoheptulose 7-phosphate + D-Glyceraldehyde 3-phosphate <=> D-Ribose 5-phosphate + D-Xylulose 5-phosphate (R01641, EC 2.2.1.1). Catalysed by transketolase: BLM14_00865, BLM14_23985, BLM14_25235, BLM14_25240.
(12) D-Ribose 5-phosphate <=> D-Ribulose 5-phosphate (R01056, EC 5.3.1.6). Catalysed by ribose 5-phosphate isomerase A: BLM14_06150.
(13) From the product of step 11: D-Xylulose 5-phosphate <=> D-Ribulose 5-phosphate. D-Ribulose 5-phosphate <=> D-Xylulose 5-phosphate (R01529, EC 5.1.3.1). Catalysed by ribulose-phosphate 3-epimerase: BLM14_00460, BLM14_06635, BLM14_23960.
(14) D-Ribulose 5-phosphate <=> D-Ribulose 1,5-bisphosphate. ATP + D-Ribulose 5-phosphate <=> ADP + D-Ribulose 1,5-bisphosphate (R01523, EC 2.7.1.19). Catalysed by phosphoribulokinase: BLM14_23990.

Reaction sequence 2
(1) beta-D-Glucose 6-phosphate <=> D-Glucono-1,5-lactone 6-phosphate. beta-D-Glucose 6-phosphate + NADP+ <=> D-Glucono-1,5-lactone 6-phosphate + NADPH + H+ (R02736, EC 1.1.1.363, 1.1.1.49). Catalysed by glucose-6-phosphate 1-dehydrogenase: BLM14_14355. Alternatively: beta-D-Glucose 6-phosphate + NAD+ <=> D-Glucono-1,5-lactone 6-phosphate + NADH + H+ (R10907, EC 1.1.1.363). Catalysed by glucose-6-phosphate 1-dehydrogenase: BLM14_14355.
(2) D-Glucono-1,5-lactone 6-phosphate <=> 6-Phospho-D-gluconate. D-Glucono-1,5-lactone 6-phosphate + H2O <=> 6-Phospho-D-gluconate (R02035, EC 3.1.1.31). Catalysed by 6-phosphogluconolactonase: BLM14_14360; 6-phosphogluconolactonase: BLM14_08575.
(3) 6-Phospho-D-gluconate <=> D-Ribulose 5-phosphate. 6-Phospho-D-gluconate + NADP+ <=> D-Ribulose 5-phosphate + CO2 + NADPH + H+ (R01528, EC 1.1.1.44). Catalysed by 6-phosphogluconate dehydrogenase: BLM14_02825, BLM14_03100. Alternatively: 6-Phospho-D-gluconate + NAD+ <=> D-Ribulose 5-phosphate + CO2 + NADH + H+ (R10221, EC 1.1.1.343). Catalysed by 6-phosphogluconate dehydrogenase: BLM14_02825, BLM14_03100.
(4) D-Ribulose 5-phosphate <=> D-Xylulose 5-phosphate. Reaction R01529 (BLM14_00460, BLM14_06635, BLM14_23960), as in step 13 of reaction sequence 1.
(5) From the product of step 3: D-Ribulose 5-phosphate <=> D-Ribose 5-phosphate. Reaction R01056 (BLM14_06150), as in step 12 of reaction sequence 1.
(6) D-Ribose 5-phosphate + D-Xylulose 5-phosphate <=> Sedoheptulose 7-phosphate + D-Glyceraldehyde 3-phosphate. Reaction R01641 (BLM14_00865, BLM14_23985, BLM14_25235, BLM14_25240), as in step 11 of reaction sequence 1.
(7) Sedoheptulose 7-phosphate + D-Glyceraldehyde 3-phosphate <=> D-Erythrose 4-phosphate + D-Fructose 6-phosphate. Reaction R08575 (BLM14_00240), as in step 9 of reaction sequence 1.
(8) D-Erythrose 4-phosphate + D-Xylulose 5-phosphate <=> D-Fructose 6-phosphate + D-Glyceraldehyde 3-phosphate. Reaction R01067 (BLM14_00865, BLM14_23985, BLM14_25235, BLM14_25240), as in step 7 of reaction sequence 1.
(9) D-Fructose 6-phosphate <=> alpha-D-Glucose 6-phosphate. alpha-D-Glucose 6-phosphate <=> D-Fructose 6-phosphate (R13199, EC 5.3.1.9). Catalysed by glucose-6-phosphate isomerase: BLM14_16935.
(10) alpha-D-Glucose 6-phosphate <=> beta-D-Glucose 6-phosphate (R02739, EC 5.3.1.9). Catalysed by glucose-6-phosphate isomerase: BLM14_16935.

Reaction sequence 3
(1) Benzoate <=> (1R,6S)-1,6-Dihydroxycyclohexa-2,4-diene-1-carboxylate. Benzoate + NADH + H+ + Oxygen <=> (1R,6S)-1,6-Dihydroxycyclohexa-2,4-diene-1-carboxylate + NAD+ (R05621, EC 1.14.12.10). Catalysed by benzoate/toluate 1,2-dioxygenase subunit alpha: BLM14_21535; benzoate/toluate 1,2-dioxygenase subunit beta: BLM14_21530; benzoate/toluate 1,2-dioxygenase reductase component: BLM14_21525.
(2) (1R,6S)-1,6-Dihydroxycyclohexa-2,4-diene-1-carboxylate <=> Catechol. (1R,6S)-1,6-Dihydroxycyclohexa-2,4-diene-1-carboxylate + NAD+ <=> Catechol + NADH + CO2 + H+ (R00813, EC 1.3.1.25). Catalysed by dihydroxycyclohexadiene carboxylate dehydrogenase: benD (BLM14_21520).
(3) New starting compound: Toluate <=> cis-1,2-Dihydroxy-4-methylcyclohexa-3,5-diene-1-carboxylate. Toluate + Oxygen + NADH + H+ <=> cis-1,2-Dihydroxy-4-methylcyclohexa-3,5-diene-1-carboxylate + NAD+ (R05290, EC 1.14.12.-). Catalysed by benzoate/toluate 1,2-dioxygenase subunit alpha: BLM14_21535; benzoate/toluate 1,2-dioxygenase subunit beta: BLM14_21530; benzoate/toluate 1,2-dioxygenase reductase component: BLM14_21525.
(4) cis-1,2-Dihydroxy-4-methylcyclohexa-3,5-diene-1-carboxylate <=> 4-Methylcatechol. cis-1,2-Dihydroxy-4-methylcyclohexa-3,5-diene-1-carboxylate + NAD+ <=> 4-Methylcatechol + CO2 + NADH + H+ (R05292, EC 1.3.1.67). Catalysed by dihydroxycyclohexadiene carboxylate dehydrogenase: benD.
(5) New starting compound: o-Toluate <=> 1,2-Dihydroxy-6-methylcyclohexa-3,5-dienecarboxylate. o-Toluate + Oxygen + NADH + H+ <=> 1,2-Dihydroxy-6-methylcyclohexa-3,5-dienecarboxylate + NAD+ (R05428, EC 1.14.12.-). Catalysed by benzoate/toluate 1,2-dioxygenase subunit alpha: BLM14_21535; benzoate/toluate 1,2-dioxygenase subunit beta: BLM14_21530; benzoate/toluate 1,2-dioxygenase reductase component: BLM14_21525.
(6) 1,2-Dihydroxy-6-methylcyclohexa-3,5-dienecarboxylate <=> 2,3-Dihydroxytoluene. 1,2-Dihydroxy-6-methylcyclohexa-3,5-dienecarboxylate + NAD+ <=> 2,3-Dihydroxytoluene + NADH + CO2 + H+ (R05314, EC 1.3.1.68). Catalysed by dihydroxycyclohexadiene carboxylate dehydrogenase: benD.
(7) New starting compound: m-Methylbenzoate <=> 1,6-Dihydroxy-5-methylcyclohexa-2,4-dienecarboxylate. m-Methylbenzoate + NADH + Oxygen + H+ <=> 1,6-Dihydroxy-5-methylcyclohexa-2,4-dienecarboxylate + NAD+ (R05665, EC 1.14.12.-). Catalysed by benzoate/toluate 1,2-dioxygenase subunit alpha: BLM14_21535; benzoate/toluate 1,2-dioxygenase subunit beta: BLM14_21530; benzoate/toluate 1,2-dioxygenase reductase component: BLM14_21525.
(8) 1,6-Dihydroxy-5-methylcyclohexa-2,4-dienecarboxylate <=> 2,3-Dihydroxytoluene. 1,6-Dihydroxy-5-methylcyclohexa-2,4-dienecarboxylate + NAD+ <=> 2,3-Dihydroxytoluene + CO2 + NADH + H+ (R05309, EC 1.3.1.-). Catalysed by dihydroxycyclohexadiene carboxylate dehydrogenase: benD.

Reaction sequence 4
(1) beta-D-Glucose 6-phosphate <=> D-Glucono-1,5-lactone 6-phosphate. Reaction R02736 (BLM14_14355), as in step 1 of reaction sequence 2.
(2) D-Glucono-1,5-lactone 6-phosphate <=> 6-Phospho-D-gluconate. Reaction R02035 (BLM14_14360, BLM14_08575), as in step 2 of reaction sequence 2.
(3) 6-Phospho-D-gluconate <=> 2-Dehydro-3-deoxy-6-phospho-D-gluconate. 6-Phospho-D-gluconate <=> 2-Dehydro-3-deoxy-6-phospho-D-gluconate + H2O (R02036, EC 4.2.1.12). Catalysed by phosphogluconate dehydratase: BLM14_14365.
(4) 2-Dehydro-3-deoxy-6-phospho-D-gluconate <=> D-Glyceraldehyde 3-phosphate + Pyruvate (R05605, EC 4.1.2.14). Catalysed by 2-dehydro-3-deoxyphosphogluconate aldolase / (4S)-4-hydroxy-2-oxoglutarate aldolase: BLM14_03035.

Reaction sequence 5
(1) Catechol <=> cis,cis-Muconate. Catechol + Oxygen <=> cis,cis-Muconate (R00817, EC 1.13.11.1). Catalysed by catechol 1,2-dioxygenase: BLM14_21540.
(2) cis,cis-Muconate <=> (S)-5-Oxo-2,5-dihydrofuran-2-acetate (R06989, EC 5.5.1.1). Catalysed by muconate cycloisomerase: BLM14_21550, BLM14_26905, BLM14_27465.
(3) (S)-5-Oxo-2,5-dihydrofuran-2-acetate <=> 2-Oxo-2,3-dihydrofuran-5-acetate (R06990, EC 5.3.3.4). Catalysed by muconolactone D-isomerase: BLM14_21545.
(4) 2-Oxo-2,3-dihydrofuran-5-acetate <=> 3-Oxoadipate. 2-Oxo-2,3-dihydrofuran-5-acetate + H2O <=> 3-Oxoadipate (R02991, EC 3.1.1.24). Catalysed by 3-oxoadipate enol-lactonase: BLM14_21505, BLM14_23180.

Reaction sequence 6
(1) Nitrate <=> Nitrite. Nitrite + Acceptor + H2O <=> Nitrate + Reduced acceptor (R00798, EC 1.7.99.-). Catalysed by assimilatory nitrate reductase catalytic subunit: BLM14_28040.
(2) Nitrite <=> Ammonia. Ammonia + 3 NAD+ + 2 H2O <=> Nitrite + 3 NADH + 3 H+ (R00787, EC 1.7.1.4). Catalysed by nitrite reductase [NAD(P)H] small subunit: BLM14_28045; nitrite reductase [NAD(P)H] large subunit: BLM14_28050. Alternatively: Ammonia + 3 NADP+ + 2 H2O <=> Nitrite + 3 NADPH + 3 H+ (R00789, EC 1.7.1.4). Catalysed by nitrite reductase [NAD(P)H] small subunit: BLM14_28045; nitrite reductase [NAD(P)H] large subunit: BLM14_28050.

Reaction sequence 7
(1) (S)-Malate <=> Pyruvate + CO2. (S)-Malate + NADP+ <=> Pyruvate + CO2 + NADPH + H+ (R00216, EC 1.1.1.40). Catalysed by malate dehydrogenase (oxaloacetate-decarboxylating)(NADP+): BLM14_06220, BLM14_28500.
(2) Pyruvate <=> Phosphoenolpyruvate. ATP + Pyruvate + Orthophosphate <=> AMP + Phosphoenolpyruvate + Diphosphate (R00206, EC 2.7.9.1). Catalysed by pyruvate, orthophosphate dikinase: BLM14_13035.

Reaction sequence 8 (genes listed for only part of it)
(1) Acetyl-CoA <=> Pyruvate. Reaction R01196 or R10866. No gene is listed for this step.
(2) Pyruvate <=> Phosphoenolpyruvate. Reaction R00206 (BLM14_13035), as in step 2 of reaction sequence 7.
(3) Phosphoenolpyruvate <=> Oxaloacetate. Reaction R00345. No gene is listed for this step.
- Alternative to steps 2-3: Pyruvate <=> Oxaloacetate. ATP + Pyruvate + HCO3- <=> ADP + Orthophosphate + Oxaloacetate (R00344, EC 6.4.1.1). Catalysed by pyruvate carboxylase: BLM14_00710.
(4) Oxaloacetate <=> (S)-Malate. (S)-Malate + NAD+ <=> Oxaloacetate + NADH + H+ (R00342, EC 1.1.1.37). Catalysed by malate dehydrogenase: BLM14_19195.
(5) (S)-Malate <=> Fumarate. (S)-Malate <=> Fumarate + H2O (R01082, EC 4.2.1.2). Catalysed by fumarate hydratase, class II: BLM14_14050.
(6) Fumarate <=> Succinate. Quinone + Succinate <=> Hydroquinone + Fumarate (R02164, EC 1.3.5.1). Catalysed by succinate dehydrogenase flavoprotein subunit: BLM14_19325; succinate dehydrogenase iron-sulfur subunit: BLM14_19330; succinate dehydrogenase cytochrome b subunit: BLM14_19315; succinate dehydrogenase membrane anchor subunit: BLM14_19320.
(7) Succinate <=> Succinyl-CoA. ATP + Succinate + CoA <=> ADP + Orthophosphate + Succinyl-CoA (R00405, EC 6.2.1.5). Catalysed by succinyl-CoA synthetase alpha subunit: BLM14_19205; succinyl-CoA synthetase beta subunit: BLM14_19200.
(8) Succinyl-CoA <=> 2-Oxoglutarate. Reaction R01197. No gene is listed for this step.
(9) 2-Oxoglutarate <=> Isocitrate. Isocitrate + NADP+ <=> 2-Oxoglutarate + CO2 + NADPH + H+ (R00267, EC 1.1.1.42). Catalysed by isocitrate dehydrogenase: BLM14_06435.
(10) Isocitrate <=> cis-Aconitate. Isocitrate <=> cis-Aconitate + H2O (R01900, EC 4.2.1.3). Catalysed by aconitate hydratase A / 2-methylisocitrate dehydratase: BLM14_19120.
(11) cis-Aconitate <=> Citrate. Citrate <=> cis-Aconitate + H2O (R01325, EC 4.2.1.3). Catalysed by aconitate hydratase A / 2-methylisocitrate dehydratase: BLM14_19120.
(12) Citrate <=> (3S)-Citryl-CoA. Reaction R01322. No gene is listed for this step.
(13) (3S)-Citryl-CoA <=> Oxaloacetate + Acetyl-CoA. Reaction R00354. No gene is listed for this step.

Reaction sequence 9
(1) Phenylacetic acid <=> Phenylacetyl-CoA. ATP + Phenylacetic acid + CoA <=> AMP + Diphosphate + Phenylacetyl-CoA (R02539, EC 6.2.1.30). Catalysed by phenylacetate-CoA ligase: BLM14_25515.
(2) Phenylacetyl-CoA <=> 2-(1,2-Epoxy-1,2-dihydrophenyl)acetyl-CoA. Phenylacetyl-CoA + Oxygen + NADPH + H+ <=> 2-(1,2-Epoxy-1,2-dihydrophenyl)acetyl-CoA + H2O + NADP+ (R09838, EC 1.14.13.149). Catalysed by ring-1,2-phenylacetyl-CoA epoxidase subunit PaaA: BLM14_25465, BLM14_25490; ring-1,2-phenylacetyl-CoA epoxidase subunit PaaB: BLM14_25470; ring-1,2-phenylacetyl-CoA epoxidase subunit PaaC: BLM14_25475; ring-1,2-phenylacetyl-CoA epoxidase subunit PaaD: BLM14_25480; ring-1,2-phenylacetyl-CoA epoxidase subunit PaaE: BLM14_25485.
(3) 2-(1,2-Epoxy-1,2-dihydrophenyl)acetyl-CoA <=> 2-Oxepin-2(3H)-ylideneacetyl-CoA (R09837, EC 5.3.3.18). Catalysed by 2-(1,2-epoxy-1,2-dihydrophenyl)acetyl-CoA isomerase: BLM14_25525.
(4) 2-Oxepin-2(3H)-ylideneacetyl-CoA <=> 3-Oxo-5,6-dehydrosuberyl-CoA semialdehyde. 2-Oxepin-2(3H)-ylideneacetyl-CoA + H2O <=> 3-Oxo-5,6-dehydrosuberyl-CoA semialdehyde (R09836, EC 3.3.2.12). Catalysed by oxepin-CoA hydrolase / 3-oxo-5,6-dehydrosuberyl-CoA semialdehyde dehydrogenase: BLM14_25495.
(5) 3-Oxo-5,6-dehydrosuberyl-CoA semialdehyde <=> 3-Oxo-5,6-dehydrosuberyl-CoA. 3-Oxo-5,6-dehydrosuberyl-CoA semialdehyde + NADP+ + H2O <=> 3-Oxo-5,6-dehydrosuberyl-CoA + NADPH + H+ (R09820, EC 1.2.1.91). Catalysed by oxepin-CoA hydrolase / 3-oxo-5,6-dehydrosuberyl-CoA semialdehyde dehydrogenase: BLM14_25495.
(6) 3-Oxo-5,6-dehydrosuberyl-CoA <=> 5-Carboxy-2-pentenoyl-CoA. 3-Oxo-5,6-dehydrosuberyl-CoA + CoA <=> 5-Carboxy-2-pentenoyl-CoA + Acetyl-CoA (R09839, EC 2.3.1.223). Catalysed by 2-(1,2-epoxy-1,2-dihydrophenyl)acetyl-CoA isomerase: BLM14_25525.
(7) 5-Carboxy-2-pentenoyl-CoA <=> (3S)-3-Hydroxyadipyl-CoA. 5-Carboxy-2-pentenoyl-CoA + H2O <=> (3S)-3-Hydroxyadipyl-CoA (R06942, EC 4.2.1.17). Catalysed by enoyl-CoA hydratase: BLM14_15510; 3-hydroxyacyl-CoA dehydrogenase / enoyl-CoA hydratase / 3-hydroxybutyryl-CoA epimerase: BLM14_15070.
(8) (3S)-3-Hydroxyadipyl-CoA <=> 3-Oxoadipyl-CoA. (3S)-3-Hydroxyadipyl-CoA + NAD+ <=> 3-Oxoadipyl-CoA + NADH + H+ (R06941, EC 1.1.1.157, 1.1.1.35). Catalysed by 3-hydroxybutyryl-CoA dehydrogenase: BLM14_02255; 3-hydroxyacyl-CoA dehydrogenase / enoyl-CoA hydratase / 3-hydroxybutyryl-CoA epimerase: BLM14_15070.
(9) 3-Oxoadipyl-CoA <=> Succinyl-CoA. Succinyl-CoA + Acetyl-CoA <=> CoA + 3-Oxoadipyl-CoA (R00829, EC 2.3.1.174). Catalysed by 3-oxoadipyl-CoA thiolase: BLM14_23215, BLM14_25460.

Reaction sequence 10 (genes listed for only part of it)
(1) Acetyl-CoA <=> Acetoacetyl-CoA. 2 Acetyl-CoA <=> CoA + Acetoacetyl-CoA (R00238, EC 2.3.1.9). Catalysed by acetyl-CoA C-acetyltransferase: BLM14_00785, BLM14_12745, BLM14_15075.
(2) Acetoacetyl-CoA <=> (R)-3-Hydroxybutanoyl-CoA. (R)-3-Hydroxybutanoyl-CoA + NADP+ <=> Acetoacetyl-CoA + NADPH + H+ (R01977, EC 1.1.1.36). Catalysed by acetoacetyl-CoA reductase: BLM14_00790.
(3) (R)-3-Hydroxybutanoyl-CoA <=> Crotonoyl-CoA. Reaction R03027. No gene is listed for this step.
(4) Crotonoyl-CoA <=> (2S)-Ethylmalonyl-CoA. Reaction R09291. No gene is listed for this step.
(5) (2S)-Ethylmalonyl-CoA <=> (2R)-Ethylmalonyl-CoA (R09979, EC 5.1.99.1). Catalysed by methylmalonyl-CoA/ethylmalonyl-CoA epimerase: BLM14_10305.
(6) (2R)-Ethylmalonyl-CoA <=> (2S)-Methylsuccinyl-CoA. Reaction R09292. No gene is listed for this step.
(7) (2S)-Methylsuccinyl-CoA <=> 2-Methylfumaryl-CoA. Reaction R09293. No gene is listed for this step.
(8) 2-Methylfumaryl-CoA <=> L-erythro-3-Methylmalyl-CoA. Reaction R05076. No gene is listed for this step.
(9) L-erythro-3-Methylmalyl-CoA <=> Propanoyl-CoA + Glyoxylate. Propanoyl-CoA + Glyoxylate <=> L-erythro-3-Methylmalyl-CoA (R00934, EC 4.1.3.24). Catalysed by malyl-CoA/(S)-citramalyl-CoA lyase: BLM14_27150.
(10) Glyoxylate <=> L-Malyl-CoA. L-Malyl-CoA <=> Acetyl-CoA + Glyoxylate (R00473, EC 4.1.3.24). Catalysed by malyl-CoA/(S)-citramalyl-CoA lyase: BLM14_27150.
(11) L-Malyl-CoA <=> (S)-Malate. Reaction R10612. No gene is listed for this step.
(12) From the product of step 9: Propanoyl-CoA <=> (S)-Methylmalonyl-CoA. ATP + Propanoyl-CoA + HCO3- <=> ADP + Orthophosphate + (S)-Methylmalonyl-CoA (R01859, EC 6.4.1.3). Catalysed by propionyl-CoA carboxylase alpha subunit: BLM14_07875; propionyl-CoA carboxylase beta subunit: BLM14_10125.
(13) (S)-Methylmalonyl-CoA <=> (R)-Methylmalonyl-CoA. (R)-Methylmalonyl-CoA <=> (S)-Methylmalonyl-CoA (R02765, EC 5.1.99.1). Catalysed by methylmalonyl-CoA/ethylmalonyl-CoA epimerase: BLM14_10305.
(14) (R)-Methylmalonyl-CoA <=> Succinyl-CoA (R00833, EC 5.4.99.2). Catalysed by methylmalonyl-CoA mutase: BLM14_12705, BLM14_12710.

Reaction sequence 11 (genes listed for only part of it)
(1) Glycine <=> L-Serine. 5,10-Methylenetetrahydrofolate + Glycine + H2O <=> Tetrahydrofolate + L-Serine (R00945, EC 2.1.2.1). Catalysed by glycine hydroxymethyltransferase: glyA (BLM14_10870).
(2) L-Serine <=> Hydroxypyruvate. Reaction R00588. No gene is listed for this step.
(3) Hydroxypyruvate <=> D-Glycerate. D-Glycerate + NAD+ <=> Hydroxypyruvate + NADH + H+ (R01388, EC 1.1.1.26, 1.1.1.81). Catalysed by glyoxylate reductase: BLM14_15660; glyoxylate/hydroxypyruvate reductase: BLM14_15410, BLM14_20645, BLM14_29335.
(4) D-Glycerate <=> 2-Phospho-D-glycerate. D-Glycerate + ATP <=> 2-Phospho-D-glycerate + ADP (R08572, EC 2.7.1.165). Catalysed by glycerate 2-kinase: BLM14_14500.
(5) 2-Phospho-D-glycerate <=> Phosphoenolpyruvate. 2-Phospho-D-glycerate <=> Phosphoenolpyruvate + H2O (R00658, EC 4.2.1.11). Catalysed by enolase 1/2/3: BLM14_08390.
(6) Phosphoenolpyruvate <=> Oxaloacetate. Reaction R00345. No gene is listed for this step.
(7) Oxaloacetate <=> (S)-Malate. Reaction R00342 (BLM14_19195), as in step 4 of reaction sequence 8.
(8) (S)-Malate <=> L-Malyl-CoA. ATP + (S)-Malate + CoA <=> ADP + Orthophosphate + L-Malyl-CoA (R01256, EC 6.2.1.9). Catalysed by malate-CoA ligase subunit alpha: BLM14_27160; malate-CoA ligase subunit beta: BLM14_27155.
(9) L-Malyl-CoA <=> Glyoxylate. Reaction R00473 (BLM14_27150), as in step 10 of reaction sequence 10.
(10) Glyoxylate <=> Glycine. Reaction R00588. No gene is listed for this step.

Reaction sequence 12 (genes listed for only part of it)
(1) L-Lysine <=> 5-Aminopentanamide. Reaction R00449. No gene is listed for this step.
(2) 5-Aminopentanamide <=> 5-Aminopentanoate. Reaction R02273. No gene is listed for this step.
(3) 5-Aminopentanoate <=> 5-Oxopentanoate. 5-Aminopentanoate + 2-Oxoglutarate <=> 5-Oxopentanoate + L-Glutamate (R02274, EC 2.6.1.48). Catalysed by 4-aminobutyrate aminotransferase / (S)-3-amino-2-methylpropionate transaminase / 5-aminovalerate transaminase: BLM14_26820.
(4) 5-Oxopentanoate <=> Glutarate. 5-Oxopentanoate + NAD+ + H2O <=> Glutarate + NADH + H+ (R02401, EC 1.2.1.20). Catalysed by succinate-semialdehyde dehydrogenase / glutarate-semialdehyde dehydrogenase: gabD (BLM14_05695), gabD (BLM14_20665), BLM14_21655, gabD (BLM14_24770), gabD (BLM14_26645), gabD (BLM14_27610).
(5) Glutarate + 2-Oxoglutarate <=> (S)-2-Hydroxyglutarate + Succinate. Reaction R12216. No gene is listed for this step.
(6) (S)-2-Hydroxyglutarate <=> 2-Oxoglutarate. Reaction R12217. No gene is listed for this step.
(7) From the product of step 4: Glutarate <=> Glutaryl-CoA. Glutarate + Succinyl-CoA <=> Glutaryl-CoA + Succinate (R13035, EC 2.8.3.-). Catalysed by glutaryl-CoA transferase: BLM14_04665.
(8) Glutaryl-CoA <=> Crotonoyl-CoA. Glutaryl-CoA + Electron-transferring flavoprotein <=> Crotonoyl-CoA + Reduced electron-transferring flavoprotein + CO2 (R02488, EC 1.3.8.6). Catalysed by glutaryl-CoA dehydrogenase: BLM14_13815.
(9) Crotonoyl-CoA <=> (S)-3-Hydroxybutanoyl-CoA. (S)-3-Hydroxybutanoyl-CoA <=> Crotonoyl-CoA + H2O (R03026, EC 4.2.1.17). Catalysed by enoyl-CoA hydratase: BLM14_15510; 3-hydroxyacyl-CoA dehydrogenase / enoyl-CoA hydratase / 3-hydroxybutyryl-CoA epimerase: BLM14_15070.
(10) (S)-3-Hydroxybutanoyl-CoA <=> Acetoacetyl-CoA. (S)-3-Hydroxybutanoyl-CoA + NAD+ <=> Acetoacetyl-CoA + NADH + H+ (R01975, EC 1.1.1.35). Catalysed by 3-hydroxyacyl-CoA dehydrogenase / enoyl-CoA hydratase / 3-hydroxybutyryl-CoA epimerase: BLM14_15070; 3-hydroxyacyl-CoA dehydrogenase: BLM14_25560.
(11) Acetoacetyl-CoA <=> Acetyl-CoA. Reaction R00238 (BLM14_00785, BLM14_12745, BLM14_15075), as in step 1 of reaction sequence 10.

Reaction sequence 13
(1) Sulfate <=> Adenylyl sulfate. ATP + Sulfate <=> Diphosphate + Adenylyl sulfate (R00529, EC 2.7.7.4). Catalysed by bifunctional enzyme CysN/CysC: BLM14_12880; sulfate adenylyltransferase subunit 2: BLM14_12885.
(2) Adenylyl sulfate <=> 3'-Phosphoadenylyl sulfate. ATP + Adenylyl sulfate <=> ADP + 3'-Phosphoadenylyl sulfate (R00509, EC 2.7.1.25). Catalysed by bifunctional enzyme CysN/CysC: BLM14_12880.
(3) 3'-Phosphoadenylyl sulfate <=> Sulfite. Thioredoxin + 3'-Phosphoadenylyl sulfate <=> Thioredoxin disulfide + Sulfite + Adenosine 3',5'-bisphosphate (R02021, EC 1.8.4.8). Catalysed by phosphoadenosine phosphosulfate reductase: BLM14_17915.
(4) Sulfite <=> Hydrogen sulfide. Hydrogen sulfide + 3 NADP+ + 3 H2O <=> Sulfite + 3 NADPH + 3 H+ (R00858, EC 1.8.1.2). Catalysed by sulfite reductase (NADPH) hemoprotein beta-component: BLM14_17920.

Reaction sequence 14 (genes listed for only part of it)
(1) D-Galacturonate <=> D-Tagaturonate (R01983, EC 5.3.1.12). Catalysed by glucuronate isomerase: BLM14_18500.
(2) D-Tagaturonate <=> D-Altronate. Reaction R02555. No gene is listed for this step.
(3) D-Altronate <=> 2-Dehydro-3-deoxy-D-gluconate. Reaction R01540. No gene is listed for this step.
(4) 2-Dehydro-3-deoxy-D-gluconate <=> 2-Dehydro-3-deoxy-6-phospho-D-gluconate. ATP + 2-Dehydro-3-deoxy-D-gluconate <=> ADP + 2-Dehydro-3-deoxy-6-phospho-D-gluconate (R01541, EC 2.7.1.45). Catalysed by 2-dehydro-3-deoxygluconokinase: BLM14_05705.
(5) 2-Dehydro-3-deoxy-6-phospho-D-gluconate <=> Pyruvate + D-Glyceraldehyde 3-phosphate. Reaction R05605 (BLM14_03035), as in step 4 of reaction sequence 4.

Reaction sequence 15 (genes listed for only part of it)
(1) S,S-Dimethyl-beta-propiothetin <=> 3-(Methylthio)propanoate. Reaction R10333. No gene is listed for this step.
(2) 3-(Methylthio)propanoate <=> 3-(Methylthio)propanoyl-CoA. ATP + 3-(Methylthio)propanoate + CoA <=> AMP + Diphosphate + 3-(Methylthio)propanoyl-CoA (R10820, EC 6.2.1.44). Catalysed by 3-(methylthio)propionyl---CoA ligase: BLM14_01560.
(3) 3-(Methylthio)propanoyl-CoA <=> 3-(Methylthio)acryloyl-CoA. 3-(Methylthio)propanoyl-CoA + Acceptor <=> 3-(Methylthio)acryloyl-CoA + Reduced acceptor (R11130, EC 1.3.99.41). Catalysed by 3-(methylsulfanyl)propanoyl-CoA dehydrogenase: BLM14_13270, BLM14_15085.
(4) 3-(Methylthio)acryloyl-CoA <=> Methanethiol + Acetaldehyde. Reaction R10936. No gene is listed for this step.

Further reactions
- Acetyl-CoA <=> Malonyl-CoA. ATP + Acetyl-CoA + HCO3- <=> ADP + Orthophosphate + Malonyl-CoA (R00742, EC 6.4.1.2). Catalysed by acetyl-CoA carboxylase, biotin carboxylase subunit: BLM14_09845, BLM14_22960; acetyl-CoA carboxylase carboxyl transferase subunit alpha: BLM14_02045; acetyl-CoA carboxylase carboxyl transferase subunit beta: BLM14_18685; acetyl-CoA carboxylase biotin carboxyl carrier protein: BLM14_09840, BLM14_22965.

Name of this pathway: Microbial metabolism in diverse environments - Phyllobacterium zundukense
KEGG pathway pht01120
Class: Pathway map
